One subsystem of AGORA2 Proteus mirabilis HI4320, a genome-scale metabolic model of Proteus mirabilis HI4320, version 2.01: 13 reactions and 14 genes.
Reactions are grouped by the subsystem they have in other AGORA2 strains.

- 5-amino-1-(5-phospho-D-ribosyl)imidazole + H2O => 4-Amino-5-hydroxymethyl-2-methylpyrimidine + glycolaldehyde + 0.5 O2 + phosphate in the cytoplasm. 4-amino-5-hydroxymethyl-2-methylpyrimidine synthetase, encoded by thiC.
- 4-Amino-5-hydroxymethyl-2-methylpyrimidine + ATP => 4-Amino-2-methyl-5-phosphomethylpyrimidine + ADP + H+ in the cytoplasm. hydroxymethylpyrimidine kinase (ATP) (EC 2.7.1.49), encoded by thiD.
- 4-Amino-2-methyl-5-phosphomethylpyrimidine + ATP => 2-Methyl-4-amino-5-hydroxymethylpyrimidine diphosphate + ADP in the cytoplasm. phosphomethylpyrimidine kinase (EC 2.7.4.7), encoded by 529507.6.1543_18.peg.
- 2-Methyl-4-amino-5-hydroxymethylpyrimidine diphosphate + 4-Methyl-5-(2-phosphoethyl)-thiazole + H+ => Diphosphate + Thiamin monophosphate in the cytoplasm. thiamine-phosphate diphosphorylase (EC 2.5.1.3), encoded by thiE.
- ATP + Thiamin monophosphate => ADP + Thiamine diphosphate in the cytoplasm. thiamine-phosphate kinase (EC 2.7.4.16), encoded by thiL or thiL.
- 2-Methyl-4-amino-5-hydroxymethylpyrimidine diphosphate + 4-Methyl-5-[2-(phosphonooxy)ethyl]-1,3-thiazole-2-carboxylate + 2 H+ <=> CO2 + Diphosphate + Thiamin monophosphate in the cytoplasm. Thiamine-phosphate diphosphorylase, encoded by 529507.6.2709_5.peg.
- 5-amino-1-(5-phospho-D-ribosyl)imidazole + H2O + NAD+ => 4-Amino-2-methyl-5-phosphomethylpyrimidine + 2 Formate + 3 H+ + NADH in the cytoplasm. 4-amino-2-methyl-5-phosphomethylpyrimidine synthetase, no gene assigned.
- 5-amino-1-(5-phospho-D-ribosyl)imidazole + S-Adenosyl-L-methionine => 4-Amino-2-methyl-5-phosphomethylpyrimidine + carbon monoxide + 5-Deoxyadenosine + Formate + 2 H+ + L-methionine in the cytoplasm. 4-amino-2-methyl-5-phosphomethylpyrimidine synthetase, encoded by 529507.6.2708_16.peg.
- Adenylyl-[ThiS protein] + S-sulfanylcysteine-[IscS protein] + NADPH <=> AMP + HS-[IscS protein] + NADP+ + Thiocarboxy-[ThiS protein] in the cytoplasm. tRNA uracil 4-sulfurtransferase, encoded by 529507.6.96_15.peg.
- 1-deoxy-D-xylulose 5-phosphate + Iminoglycine + Thiocarboxy-[ThiS protein] <=> 2-[(2R,5Z)-2-Carboxy-4-methylthiazol-5(2H)-ylidene]ethyl phosphate + 2 H2O + H+ + [ThiS protein] in the cytoplasm. Thiazole synthase, encoded by 529507.6.2712.peg.
- ATP + L-cysteine + 1-deoxy-D-xylulose 5-phosphate + L-tyrosine => 4-Hydroxy-benzyl alcohol + 4-Methyl-5-(2-phosphoethyl)-thiazole + L-alanine + AMP + CO2 + H2O + H+ + Diphosphate in the cytoplasm. thiazole phosphate synthesis, encoded by (thiS or thiS) and PMI_RS13735 and unknown genes and PMI_RS13725.
- ATP + Thiamin => ADP + H+ + Thiamin monophosphate in the cytoplasm. thiamine kinase (EC 2.7.1.89), encoded by PMI_RS04280.
- H2O + Thiamin => 4-Amino-5-hydroxymethyl-2-methylpyrimidine + 4-Methyl-5-(2-hydroxyethyl)-thiazole + H+ in the cytoplasm. thiaminase (EC 3.5.99.2), encoded by nagB or nagB.

Subsystem: Thiamine metabolism